Exchange reactions in Saccharomyces cerevisiae S288C
Subsystem of iFF708 (Sophlechim/Modelagem-in-silico-de-plataformas-microbianas-em-escala-gen-mica), a genome-scale metabolic model of Saccharomyces cerevisiae S288C. It holds 211 reactions.

1. Growth (GROWTH)
   biomass [cytosol] -> biomass [extracellular space]

Boundary reactions, extracellular space, leaves the system: acetaldehyde_C2H4O; oxidized glutathione_C20H32N6O12S2; D-fructose_C6H12O6; L-tyrosine_C9H11NO3; adenine_C5H5N5; peptide; glycerol_C3H8O3; L-arginine_C6H14N4O2; guanosine_C10H13N5O5; beta-D-fucose_C6H12O5; D-glucosamine 6-phosphate_C6H14NO8P; uracil_C4H4N2O2; hypoxanthine_C5H4N4O; L-valine_C5H11NO2; L-leucine_C6H13NO2; dTTP_C10H17N2O14P3; D-rhamnose_C6H12O5; L-aspartate_C4H7NO4; melibiose_C12H22O11; succinate_C4H6O4; sorbose_C6H12O6; cytidine_C9H13N3O5; sucrose_C12H22O11; S-adenosyl-L-methionine_C15H22N6O5S; gamma-aminobutyrate_C4H9NO2; L-ornithine_C5H12N2O2; NH3_H3N; xanthine_C5H4N4O2; thymine_C5H6N2O2; biomass; maltose_C12H22O11; allantoin_C4H6N4O3; oxygen; L-glutamate_C5H9NO4; choline_C5H14NO; adenosine_C10H13N5O4; biotin_C10H16N2O3S; L-asparagine_C4H8N2O3; D-mannitol_C6H14O6; dipeptide_C4H6N2O3R2; L-isoleucine_C6H13NO2; methane_CH4; D-galactose_C6H12O6; L-proline_C5H9NO2; D-ribose_C5H10O5; L-cysteine_C3H7NO2S; ethanol_C2H6O; formate_CH2O2; glycolaldehyde_C2H4O2; spermine_C10H26N4; 8-amino-7-oxononanoate_C9H17NO3; thymidine_C10H14N2O5; ergosterol_C28H44O; D-arabinose_C5H10O5; L-serine_C3H7NO3; CO2_CO2; palmitic acid_C16H32O2; sodium; 2-oxoglutarate_C5H6O5; pyruvate_C3H4O3; fumarate_C4H4O4; sulfate_H2O4S; acetate_C2H4O2; L-methionine_C5H11NO2S; L-phenylalanine_C9H11NO2; deoxyguanosine_C10H13N5O4; L-tryptophan_C11H12N2O2; potassium; thiamin_C12H17N4OS; L-lysine_C6H14N2O2; urea_CH4N2O; nicotinamide mononucleotide_C11H15N2O8P; alpha-D-glucose_C6H12O6; pimelic acid_C7H12O4; L-glutamine_C5H10N2O3; (R)-lactate_C3H6O3; zymosterol_C27H44O; uridine_C9H12N2O6; glycine_C2H5NO2; stearic acid_C18H36O2; oligopeptide; alpha,alpha-trehalose_C12H22O11; (R)-pantothenate_C9H17NO5; 7,8-diaminononanoate_C9H20N2O2; S-methyl-L-methionine_C6H13NO2S; L-histidine_C6H9N3O2; inosine_C10H12N4O5; phosphate_H3O4P; deoxycytidine_C9H13N3O4; deoxyadenosine_C10H13N5O3; L-alanine_C3H7NO2; myristic acid_C14H28O2; cytosine_C4H5N3O; L-threonine_C4H9NO3; alpha-D-mannose_C6H12O6; adenosine 3',5'-bisphosphate_C10H15N5O10P2; riboflavin_C17H20N4O6; malate_C4H6O5; deoxyinosine_C10H12N4O4; myo-inositol_C6H12O6; guanine_C5H5N5O; deoxyuridine_C9H12N2O5; glucosamine_C6H13NO5; citrate_C6H8O7; L-glucitol_C6H14O6.

Boundary reactions, extracellular space, closed by default: adenine_C5H5N5; acetaldehyde_C2H4O; D-fructose_C6H12O6; oxidized glutathione_C20H32N6O12S2; L-tyrosine_C9H11NO3; peptide; L-arginine_C6H14N4O2; guanosine_C10H13N5O5; beta-D-fucose_C6H12O5; glycerol_C3H8O3; D-glucosamine 6-phosphate_C6H14NO8P; hypoxanthine_C5H4N4O; uracil_C4H4N2O2; L-valine_C5H11NO2; D-rhamnose_C6H12O5; L-leucine_C6H13NO2; dTTP_C10H17N2O14P3; L-aspartate_C4H7NO4; melibiose_C12H22O11; sorbose_C6H12O6; sucrose_C12H22O11; succinate_C4H6O4; gamma-aminobutyrate_C4H9NO2; L-ornithine_C5H12N2O2; xanthine_C5H4N4O2; S-adenosyl-L-methionine_C15H22N6O5S; biomass; thymine_C5H6N2O2; cytidine_C9H13N3O5; maltose_C12H22O11; L-glutamate_C5H9NO4; L-asparagine_C4H8N2O3; choline_C5H14NO; biotin_C10H16N2O3S; adenosine_C10H13N5O4; D-mannitol_C6H14O6; dipeptide_C4H6N2O3R2; L-isoleucine_C6H13NO2; methane_CH4; D-galactose_C6H12O6; L-proline_C5H9NO2; D-ribose_C5H10O5; ethanol_C2H6O; L-cysteine_C3H7NO2S; formate_CH2O2; glycolaldehyde_C2H4O2; allantoin_C4H6N4O3; spermine_C10H26N4; thymidine_C10H14N2O5; ergosterol_C28H44O; 8-amino-7-oxononanoate_C9H17NO3; CO2_CO2; D-arabinose_C5H10O5; palmitic acid_C16H32O2; L-serine_C3H7NO3; sodium; 2-oxoglutarate_C5H6O5; pyruvate_C3H4O3; deoxyguanosine_C10H13N5O4; acetate_C2H4O2; L-phenylalanine_C9H11NO2; fumarate_C4H4O4; L-methionine_C5H11NO2S; L-tryptophan_C11H12N2O2; potassium; thiamin_C12H17N4OS; L-lysine_C6H14N2O2; urea_CH4N2O; nicotinamide mononucleotide_C11H15N2O8P; pimelic acid_C7H12O4; L-glutamine_C5H10N2O3; uridine_C9H12N2O6; zymosterol_C27H44O; glycine_C2H5NO2; (R)-lactate_C3H6O3; stearic acid_C18H36O2; oligopeptide; alpha,alpha-trehalose_C12H22O11; 7,8-diaminononanoate_C9H20N2O2; (R)-pantothenate_C9H17NO5; S-methyl-L-methionine_C6H13NO2S; L-histidine_C6H9N3O2; inosine_C10H12N4O5; deoxycytidine_C9H13N3O4; deoxyadenosine_C10H13N5O3; L-alanine_C3H7NO2; myristic acid_C14H28O2; cytosine_C4H5N3O; L-threonine_C4H9NO3; riboflavin_C17H20N4O6; alpha-D-mannose_C6H12O6; malate_C4H6O5; deoxyinosine_C10H12N4O4; deoxyuridine_C9H12N2O5; guanine_C5H5N5O; adenosine 3',5'-bisphosphate_C10H15N5O10P2; myo-inositol_C6H12O6; glucosamine_C6H13NO5; L-glucitol_C6H14O6; citrate_C6H8O7.

Boundary reactions, extracellular space, enters the system: oxygen; NH3_H3N; sulfate_H2O4S; alpha-D-glucose_C6H12O6; phosphate_H3O4P.